# Cardiolipin Biosynthesis CL(10:0/i-15:0/17:0/18:2(9Z,11Z)) (SMP0181408, PW183100)

Organism: Homo sapiens
Category: Metabolite Pathway / Metabolic

## Summary
Cardiolipin (CL) is an important component of the inner mitochondrial membrane where it constitutes about 20% of the total lipid composition. It is essential for the optimal function of numerous enzymes that are involved in mitochondrial energy metabolism (Wikipedia). Cardiolipin biosynthesis occurs mainly in the mitochondria, but there also exists an alternative synthesis route for CDP-diacylglycerol that takes place in the endoplasmic reticulum. This second route may supplement this pathway. All membrane-localized enzymes are coloured dark green in the image. First, dihydroxyacetone phosphate (or glycerone phosphate) from glycolysis is used by the cytosolic enzyme glycerol-3-phosphate dehydrogenase [NAD(+)] to synthesize sn-glycerol 3-phosphate. Second, the mitochondrial outer membrane enzyme glycerol-3-phosphate acyltransferase esterifies an acyl-group to the sn-1 position of sn-glycerol 3-phosphate to form 1-acyl-sn-glycerol 3-phosphate (lysophosphatidic acid or LPA). Third, the enzyme 1-acyl-sn-glycerol-3-phosphate acyltransferase converts LPA into phosphatidic acid (PA or 1,2-diacyl-sn-glycerol 3-phosphate) by esterifying an acyl-group to the sn-2 position of the glycerol backbone. PA is then transferred to the inner mitochondrial membrane to continue cardiolipin synthesis. Fourth, magnesium-dependent phosphatidate cytidylyltransferase catalyzes the conversion of PA into CDP-diacylglycerol. Fifth, CDP-diacylglycerol--glycerol-3-phosphate 3-phosphatidyltransferase synthesizes phosphatidylglycerophosphate (PGP). Sixth, phosphatidylglycerophosphatase and protein-tyrosine phosphatase dephosphorylates PGP to form phosphatidylglycerol (PG). Last, cardiolipin synthase catalyzes the synthesis of cardiolipin by transferring a phosphatidyl group from a second CDP-diacylglycerol to PG. It requires a divalent metal cation cofactor.

## Reactions among these elements
1. Dihydroxyacetone phosphate + NADH => Glycerol 3-phosphate + NAD; catalysed by Glycerol-3-phosphate dehydrogenase [NAD(+)], cytoplasmic (GPD1)
2. Decanoyl-CoA + Glycerol 3-phosphate => Coenzyme A + LysoPA(10:0/0:0); catalysed by Glycerol-3-phosphate acyltransferase (GPAM), glycerol-3-phosphate acyltransferase
3. LysoPA(10:0/0:0) + Isopentadecanoyl-CoA => Coenzyme A + PA(10:0/i-15:0); catalysed by 1-Acyl-sn-glycerol-3-phosphate acyltransferase epsilon

## Proteins
Glycerol-3-phosphate dehydrogenase [NAD(+)], cytoplasmic (GPD1, P21695); 1-Acyl-sn-glycerol-3-phosphate acyltransferase epsilon (AGPAT5, Q9NUQ2); Phosphatidate cytidylyltransferase 2 (CDS2, O95674); CDP-diacylglycerol--glycerol-3-phosphate 3-phosphatidyltransferase, mitochondrial (PGS1, Q32NB8); Phosphatidylglycerophosphatase and protein-tyrosine phosphatase 1 (PTPMT1, Q8WUK0); Glycerol-3-phosphate acyltransferase

## Genes in the diagram
GPAM

## Metabolites
Coenzyme A; Cytidine monophosphate; Cytidine triphosphate; Decanoyl-CoA; Dihydroxyacetone phosphate; Glycerol 3-phosphate; Hydrogen Ion; Isopentadecanoyl-CoA; LysoPA(10:0/0:0); NAD; NADH; PA(10:0/i-15:0); PG(16:0/16:0); Phosphate; Pyrophosphate; Water

## References
PMID 16678169, PMID 21173190, PMID 22409430, PMID 18238778, PMID 16460752, PMID 24549054, PMID 7772607, PMID 14702039, PMID 17974005